One subsystem of Path2Models BMID000000141326, a genome-scale metabolic model of Streptococcus pneumoniae (strain ATCC 700669 / Spain 23F-1): 1 reaction and 2 genes.
The model assigns no subsystems; reactions are grouped by the KEGG pathway of their KEGG reaction, so a group may be only a fragment of its pathway. Arrows are two-way because the pipeline did not curate directions.

1. dTDPglucose 4,6-hydro-lyase, EC 4.2.1.46
   H2O + dTDP-4-dehydro-6-deoxy-alpha-D-glucose <-> dTDP-alpha-D-glucose  (intracellular)
   Genes: SPN23F_03350 or MetaCyc_GJFJ_334_MONOMER

Subsystem: Biosynthesis of vancomycin group antibiotics